Biosynthesis of ansamycins in Sinorhizobium meliloti GR4
Subsystem of Path2Models BMID000000142118, a genome-scale metabolic model of Sinorhizobium meliloti GR4. It holds 1 reaction and 5 genes.
The model assigns no subsystems; reactions are grouped by the KEGG pathway of their KEGG reaction, so a group may be only a fragment of its pathway. Arrows are two-way because the pipeline did not curate directions.

- sedoheptulose 7-phosphate(2-) + 1-deoxy-1-imino-D-erythrose 4-phosphate <-> 3-amino-3-deoxy-D-fructose 6-phosphate + D-ribose 5-phosphate in the intracellular. sedoheptulose-7-phosphate:D-glyceraldehyde-3-phosphate glycolaldehydetransferase (EC 2.2.1.-, 2.2.1.1), encoded by C770_GR4Chr1739 or C770_GR4Chr1740 or C770_GR4Chr2671 or C770_GR4Chr2888 or C770_RS32695.

Genes: C770_GR4Chr1739, C770_GR4Chr1740, C770_GR4Chr2671, C770_GR4Chr2888, C770_RS32695